Peptidoglycan biosynthesis in [Fusobacterium] sp. CAG:439 (metagenomic species pangenome msp_0564)
Subsystem of Gut microbiome atlas model msp_0564, a genome-scale metabolic model of [Fusobacterium] sp. CAG:439 (metagenomic species pangenome msp_0564). It holds 9 reactions.
The model file names no subsystems; reactions are grouped by the subsystem or pathway that their identifiers have in BiGG, VMH, KEGG or MetaCyc, so a group may be only a fragment of its pathway.

1. UDP-N-acetylmuramoyl-L-alanyl-D-glutamyl-L-lysine:alanyl-D-alanine (rxn03140), EC 6.3.2.10
   ATP + Ala-Ala + UDP-N-acetylmuramoyl-L-alanyl-D-glutamyl-L-lysine => ADP + Phosphate + H+ + UDP-N-acetylmuramoyl-L-alanyl-D-glutamyl-L-lysyl-D-alanyl-D-alanine  (cytosol)

2. UDP-N-acetylmuramoyl-L-alanyl-D-glutamyl-L-lysine:alanyl-D-alanine (rxn03141), EC 6.3.2.10
   ATP + Ala-Ala + UDP-N-acetylmuramoyl-L-alanyl-gamma-D-glutamyl-L-lysine => ADP + Phosphate + H+ + UDPMurAc(oyl-L-Ala-D-gamma-Glu-L-Lys-D-Ala-D-Ala)  (cytosol)

3. UDPMurAc(oyl-L-Ala-D-gamma-Glu-L-Lys-D-Ala-D-Ala):undecaprenyl- (rxn03903), EC 2.7.8.13
   Undecaprenylphosphate + UDPMurAc(oyl-L-Ala-D-gamma-Glu-L-Lys-D-Ala-D-Ala) <=> UMP + MurAc(oyl-L-Ala-D-gamma-Glu-L-Lys-D-Ala-D-Ala)-diphospho- undecaprenol  (cytosol)

4. UDPMurAc(oyl-L-Ala-D-gamma-Glu-L-Lys-D-Ala-D-Ala):undecaprenyl- (rxn03904), EC 2.7.8.13
   Undecaprenylphosphate + UDP-N-acetylmuramoyl-L-alanyl-D-glutamyl-6-carboxy-L-lysyl-D-alanyl- D-alanine <=> UMP + Undecaprenyl-diphospho-N-acetylmuramoyl-L-alanyl-D-glutamyl-meso-2-6-diaminopimeloyl-D-alanyl-D-alanine  (cytosol)

5. UDP-N-acetylglucosamine-N-acetylmuramyl-(pentapeptide)pyrophosphoryl-undecaprenol N-acetylglucosamine transferase (rxn03408), EC 2.4.1.227
   UDP-N-acetylglucosamine + Undecaprenyl-diphospho-N-acetylmuramoyl-L-alanyl-D-glutamyl-meso-2-6-diaminopimeloyl-D-alanyl-D-alanine <=> UDP + Undecaprenyl-diphospho-N-acetylmuramoyl--N-acetylglucosamine-L-ala-D-glu-meso-2-6-diaminopimeloyl-D-ala-D-ala  (cytosol)

6. UDP-N-acetylglucosamine-N-acetylmuramyl-(pentapeptide)pyrophosphoryl-undecaprenol N-acetylglucosamine transferase (rxn03933), EC 2.4.1.227
   UDP-N-acetylglucosamine + MurAc(oyl-L-Ala-D-gamma-Glu-L-Lys-D-Ala-D-Ala)-diphospho- undecaprenol <=> UDP + Undecaprenyl-diphospho-N-acetylmuramoyl-(N-acetylglucosamine)-L-alanyl-gamma-D-glutamyl-L-lysyl-D-alanyl-D-alanine  (cytosol)

7. Undecaprenyl-diphospho-N-acetylmuramoyl-(N-acetylglucosamine)- (rxn03407), EC 6.3.1.2
   ATP + NH3 + Undecaprenyl-diphospho-N-acetylmuramoyl-(N-acetylglucosamine)-L-alanyl-gamma-D-glutamyl-L-lysyl-D-alanyl-D-alanine => ADP + Phosphate + H+ + Undecaprenyl-diphospho-N-acetylmuramoyl-(N-acetylglucosamine)-L-alanyl-D-isoglutaminyl-L-lysyl-D-alanyl-D-alanine  (cytosol)

8. ATP:undecaprenol phosphotransferase (rxn03900), EC 2.7.1.66
   ATP + Undecaprenol => ADP + Undecaprenylphosphate  (cytosol)

9. Undecaprenyl-diphosphate phosphohydrolase (rxn03901), EC 3.6.1.27
   H2O + Bactoprenyl diphosphate => Phosphate + H+ + Undecaprenylphosphate  (cytosol)